One subsystem of S24_minglc_871_04-11-2021 (andreas-wagner-uzh/community-assembly-2022), a genome-scale metabolic model of an organism or community that the file does not name: 4 reactions.
The model file names no subsystems; reactions are grouped by the subsystem or pathway that their identifiers have in BiGG, VMH, KEGG or MetaCyc, so a group may be only a fragment of its pathway.

1. 3beta-Hydroxyandrost-5-en-17-one 3-sulfate sulfohydrolase
   H2O + Dehydroepiandrosterone sulfate → Sulfate + DHA  (cytosol)

2. 17alpha-Hydroxypregnenolone acetaldehyde-lyase
   17alpha-Hydroxypregnenolone ⇌ Acetaldehyde + DHA  (cytosol)

3. Estrone 3-sulfate sulfohydrolase
   H2O + Estrone 3-sulfate → Sulfate + Estrone  (cytosol)

4. 3'-Phosphoadenylylsulfate:estrone 3-sulfotransferase
   3-phosphoadenylylsulfate + Estrone → Adenosine 3-5-bisphosphate + Estrone 3-sulfate  (cytosol)

Subsystem: Steroid hormone biosynthesis